Human_Database_251022 (norle/THG_The-Human-GEM-protocol): Inositol phosphate metabolism
Organism: an organism or community that the file does not name
35 reactions and 182 genes.

1. R03479_cytosol, EC 2.7.1.159
   ATP + 1D-myo-Inositol 3,4,5,6-tetrakisphosphate + C00080 -> ADP + 1D-myo-Inositol 1,3,4,5,6-pentakisphosphate  (cytosol)
   Genes: ITPK1

2. R01184_cytosol, EC 1.13.99.1
   4 myo-Inositol + 5 Oxygen -> 4 D-Glucuronate + 6 H2O  (cytosol)
   Genes: MIOX

3. R01802_cytosol, EC 2.7.8.11
   CDP-diacylglycerol + myo-Inositol + C00080 -> CMP + 1-Phosphatidyl-D-myo-inositol  (cytosol)
   Genes: CDIPT

4. R03361_cytosol, EC 2.7.1.67
   ATP + 1-Phosphatidyl-D-myo-inositol + C00080 -> ADP + 1-Phosphatidyl-1D-myo-inositol 4-phosphate  (cytosol)
   Genes: PI4K2B or PI4KB or PI4K2A or PI4KA

5. R05795_cytosol, EC 2.7.1.154
   ATP + 1-Phosphatidyl-1D-myo-inositol 4-phosphate + C00080 -> ADP + 1-Phosphatidyl-1D-myo-inositol 3,4-bisphosphate  (cytosol)
   Genes: PIK3C2G or PIK3C2B or PIK3C2A

6. R07299_cytosol, EC 3.1.3.66
   1-Phosphatidyl-1D-myo-inositol 3,4-bisphosphate + H2O -> 1-Phosphatidyl-1D-myo-inositol 3-phosphate + Orthophosphate  (cytosol)
   Genes: INPP4B or INPP4A

7. R05802_cytosol, EC 2.7.1.150
   ATP + 1-Phosphatidyl-1D-myo-inositol 3-phosphate + C00080 -> ADP + 1-Phosphatidyl-1D-myo-inositol 3,5-bisphosphate  (cytosol)
   Genes: PIKFYVE

8. R10928_cytosol, EC 3.1.3.64
   1-Phosphatidyl-1D-myo-inositol 3,5-bisphosphate + H2O -> 1-Phosphatidyl-1D-myo-inositol 5-phosphate + Orthophosphate  (cytosol)
   Genes: DUSP2 or PTPN1 or PTPRF or DUSP23 or PTPRN2 or PTPN14 or MTMR4 or PTPN13 or PTPRO or DUSP3 or PTPN21 or CDC25C or PTPN6 or DUSP1 or EYA4 or PTPN5 or PTPN18 or PTPN12 or EYA1 or DUSP12 or DUSP13B or CDC25A or PTP4A3 or DUSP18 or DUSP29 or PTPRD or PTPRA or PTPRC or DUSP21 or DUSP5 or DUSP15 or DUSP7 or EYA3 or SSH2 or DUSP8 or PTPRK or PTP4A2 or PTPN7 or SACM1L or PTPRZ1 or DUSP6 or DNAJC6 or PTPN2 or PTPRQ or MTM1 or CDC14A or DUSP19 or MTMR3 or PTPN20 or TPTE or PTPRE or DUSP14 or EPM2A or DUSP22 or CDC14B or PTPN23 or PTPRJ or PTPMT1 or DUSP4 or PTPRB or PTPRU or PTEN or SSH3 or DUSP9 or PTPRT or DUSP26 or PTPN3 or ACP1 or PTPN4 or PTPRG or PTPN9 or PTPRS or CDC25B or SSH1 or PTPRR or EYA2 or DUSP16 or DUSP28 or MTMR14 or PTP4A1 or PTPRH or CDC14C or PTPDC1 or DUSP10 or PTPN22

9. R05803_cytosol, EC 2.7.1.149
   ATP + 1-Phosphatidyl-1D-myo-inositol 5-phosphate + C00080 -> ADP + 1-Phosphatidyl-D-myo-inositol 4,5-bisphosphate  (cytosol)
   Genes: PIP4K2A or PIP4K2B or PIP4K2C

10. R04404_cytosol, EC 3.1.3.36
   1-Phosphatidyl-D-myo-inositol 4,5-bisphosphate + H2O -> 1-Phosphatidyl-1D-myo-inositol 4-phosphate + Orthophosphate  (cytosol)
   Genes: INPP5J or OCRL or INPP5F or SYNJ2 or INPP5E or INPP5K or INPP5B or SYNJ1

11. R03469_cytosol, EC 2.7.1.68
   ATP + 1-Phosphatidyl-1D-myo-inositol 4-phosphate + C00080 -> ADP + 1-Phosphatidyl-D-myo-inositol 4,5-bisphosphate  (cytosol)
   Genes: PIP5K1B or PIP5K1A or PIP5K1C

12. R03435_cytosol, EC 3.1.4.11
   1-Phosphatidyl-D-myo-inositol 4,5-bisphosphate + H2O + C00080 -> D-myo-Inositol 1,4,5-trisphosphate + 1,2-Diacyl-sn-glycerol  (cytosol)
   Genes: PLCE1 or PLCH1 or PLCG2 or PLCD1 or PLCH2 or PLCD3 or PLCB2 or PLCB3 or PLCB4 or PLCD4 or PLCG1 or PLCB1 or PLCZ1

13. R03394_cytosol, EC 3.1.3.56
   D-myo-Inositol 1,4,5-trisphosphate + H2O -> 1D-myo-Inositol 1,4-bisphosphate + Orthophosphate  (cytosol)
   Genes: INPP5J or INPP5A or OCRL or SYNJ2 or INPP5K or INPP5B or SYNJ1

14. R03393_cytosol, EC 3.1.3.57
   1D-myo-Inositol 1,4-bisphosphate + H2O -> myo-Inositol 4-phosphate + Orthophosphate  (cytosol)
   Genes: BPNT2 or BPNT1 or INPP1

15. R03433_cytosol, EC 2.7.1.127
   ATP + D-myo-Inositol 1,4,5-trisphosphate + C00080 -> ADP + 1D-myo-Inositol 1,3,4,5-tetrakisphosphate  (cytosol)
   Genes: ITPKC or ITPKA or ITPKB or IPMK

16. R03430_cytosol, EC 3.1.3.56
   1D-myo-Inositol 1,3,4,5-tetrakisphosphate + H2O -> 1D-myo-Inositol 1,3,4-trisphosphate + Orthophosphate  (cytosol)
   Genes: INPP5J or INPP5A or OCRL or SYNJ2 or INPP5K or INPP5B or SYNJ1

17. R03427_cytosol, EC 3.1.3.57
   1D-myo-Inositol 1,3,4-trisphosphate + H2O -> D-myo-Inositol 3,4-bisphosphate + Orthophosphate  (cytosol)
   Genes: BPNT2 or BPNT1 or INPP1

18. R04372_cytosol, EC 3.1.3.66
   D-myo-Inositol 3,4-bisphosphate + H2O -> 1D-myo-Inositol 3-phosphate + Orthophosphate  (cytosol)
   Genes: INPP4B or INPP4A

19. R03428_cytosol, EC 2.7.1.159
   ATP + 1D-myo-Inositol 1,3,4-trisphosphate + C00080 -> ADP + 1D-myo-Inositol 1,3,4,5-tetrakisphosphate  (cytosol)
   Genes: ITPK1

20. R03434_cytosol, EC 3.1.3.62
   1D-myo-Inositol 1,3,4,5-tetrakisphosphate + H2O -> D-myo-Inositol 1,4,5-trisphosphate + Orthophosphate  (cytosol)
   Genes: PTEN or MINPP1

21. R05800_cytosol, EC 2.7.1.140
   ATP + D-myo-Inositol 1,4,5-trisphosphate + C00080 -> ADP + 1D-myo-Inositol 1,4,5,6-tetrakisphosphate  (cytosol)
   Genes: IPMK

22. R05801_cytosol, EC 2.7.1.140
   ATP + 1D-myo-Inositol 1,4,5,6-tetrakisphosphate + C00080 -> ADP + 1D-myo-Inositol 1,3,4,5,6-pentakisphosphate  (cytosol)
   Genes: IPMK

23. R03429_cytosol, EC 2.7.1.159
   ATP + 1D-myo-Inositol 1,3,4-trisphosphate + C00080 -> ADP + 1D-myo-Inositol 1,3,4,6-tetrakisphosphate  (cytosol)
   Genes: ITPK1

24. R03478_cytosol, EC 2.7.1.140
   ATP + 1D-myo-Inositol 1,3,4,6-tetrakisphosphate + C00080 -> ADP + 1D-myo-Inositol 1,3,4,5,6-pentakisphosphate  (cytosol)
   Genes: IPMK

25. R03363_cytosol, EC 3.1.3.64
   1-Phosphatidyl-1D-myo-inositol 3-phosphate + H2O -> 1-Phosphatidyl-D-myo-inositol + Orthophosphate  (cytosol)
   Genes: PPP6C or DUSP2 or PTPN1 or PPEF1 or PPM1B or PTPRF or DUSP23 or CTDP1 or PTPRN2 or PTPN14 or MTMR4 or PPM1F or PTPN13 or PTPRO or DUSP3 or PPM1N or PHLPP2 or PPM1H or PTPN21 or CDC25C or PTPN6 or PHLPP1 or PPP1CC or DUSP1 or PTPN5 or EYA4 or PTPN18 or PTPN12 or EYA1 or CTDSP2 or DUSP12 or DUSP13B or CDC25A or PPM1J or PPTC7 or PTP4A3 or DUSP18 or DUSP29 or PTPRD or CTDNEP1 or PTPRA or PPM1A or CTDSP1 or PTPRC or DUSP21 or DUSP5 or SSU72 or PPP2R5C or DUSP15 or DUSP7 or PPM1E or EYA3 or SSH2 or DUSP8 or PPP2CA or PTPRK or PPM1M or PTP4A2 or PTPN7 or PPP3CB or SACM1L or PTPRZ1 or DUSP6 or DNAJC6 or PTPN2 or PTPRQ or MTM1 or PPM1D or PPP4C or CDC14A or PPP2R1A or DUSP19 or MTMR3 or PTPN20 or PPP3R1 or TPTE or PTPRE or DUSP14 or PPP5C or EPM2A or PPP3R2 or CDC14B or DUSP22 or PTPN23 or PPM1G or PTPRJ or PTPMT1 or DUSP4 or PTPRB or PTPRU or PTEN or SSH3 or DUSP9 or PPM1K or PPP3CA or PTPRT or DUSP26 or PPM1L or PTPN3 or ACP1 or PTPN4 or PTPRG or PTPN9 or PTPRS or PPP3CC or TPTE2 or CDC25B or SSH1 or PTPRR or EYA2 or DUSP16 or DUSP28 or MTMR14 or PTP4A1 or PTPRH or CDC14C or PTPDC1 or ILKAP or PPEF2 or PPP1CA or DUSP10 or PTPN22

26. R03362_cytosol, EC 2.7.1.137
   ATP + 1-Phosphatidyl-D-myo-inositol + C00080 -> ADP + 1-Phosphatidyl-1D-myo-inositol 3-phosphate  (cytosol)
   Genes: PIK3R4 or PIK3C2A or PIK3C2B or PIK3C2G or PIK3C3

27. R07324_cytosol, EC 5.5.1.4
   D-Glucose 6-phosphate -> 1D-myo-Inositol 3-phosphate  (cytosol)
   Genes: ISYNA1

28. R05799_cytosol, EC 2.7.4.24
   ATP + Phytic acid + C00080 -> ADP + 1-Diphosinositol pentakisphosphate + H2O  (cytosol)
   Genes: PPIP5K2 or PPIP5K1

29. R10548_cytosol, EC 2.7.4.21
   ATP + 1-Diphosinositol pentakisphosphate + C00080 -> ADP + 1D-myo-Inositol 1,5-bis(diphosphate) 2,3,4,6-tetrakisphosphate + H2O  (cytosol)
   Genes: IP6K3 or IP6K1 or IP6K2 or PPIP5K1

30. R09827_cytosol, EC 3.1.3.36
   Phosphatidylinositol-3,4,5-trisphosphate + H2O -> 1-Phosphatidyl-1D-myo-inositol 3,4-bisphosphate + Orthophosphate  (cytosol)
   Genes: INPP5J or INPPL1 or OCRL or INPP5F or INPP5D or SYNJ2 or INPP5E or INPP5K or INPP5B or SYNJ1

31. R04513_cytosol, EC 3.1.3.16
   Phosphatidylinositol-3,4,5-trisphosphate + H2O -> 1-Phosphatidyl-D-myo-inositol 4,5-bisphosphate + Orthophosphate  (cytosol)
   Genes: PPP6C or DUSP2 or PTPN1 or PPEF1 or PPM1B or PTPRF or DUSP23 or CTDP1 or PTPRN2 or PTPN14 or MTMR4 or PPM1F or PTPN13 or PTPRO or DUSP3 or PPM1N or PHLPP2 or PPM1H or PTPN21 or CDC25C or PTPN6 or PHLPP1 or PPP1CC or DUSP1 or PTPN5 or EYA4 or PTPN18 or PTPN12 or EYA1 or CTDSP2 or DUSP12 or DUSP13B or CDC25A or PPM1J or PPTC7 or PTP4A3 or DUSP18 or DUSP29 or PTPRD or CTDNEP1 or PTPRA or PPM1A or CTDSP1 or PTPRC or DUSP21 or DUSP5 or SSU72 or PPP2R5C or DUSP15 or DUSP7 or PPM1E or EYA3 or SSH2 or DUSP8 or PPP2CA or PTPRK or PPM1M or PTP4A2 or PTPN7 or PPP3CB or PTPRZ1 or DUSP6 or DNAJC6 or PTPN2 or PTPRQ or MTM1 or PPM1D or PPP4C or CDC14A or PPP2R1A or DUSP19 or PTPN20 or PPP3R1 or TPTE or PTPRE or DUSP14 or PPP5C or EPM2A or PPP3R2 or CDC14B or DUSP22 or PTPN23 or PPM1G or PTPRJ or PTPMT1 or DUSP4 or PTPRB or PTPRU or PTEN or SSH3 or DUSP9 or PPM1K or PPP3CA or PTPRT or DUSP26 or PPM1L or PTPN3 or ACP1 or PTPN4 or PTPRG or PTPN9 or PTPRS or PPP3CC or TPTE2 or CDC25B or SSH1 or PTPRR or EYA2 or DUSP16 or DUSP28 or PTP4A1 or PTPRH or CDC14C or PTPDC1 or ILKAP or PPEF2 or PPP1CA or DUSP10 or PTPN22

32. R05202_cytosol, EC 2.7.1.158
   Phytic acid + ADP + C00080 -> 1D-myo-Inositol 1,3,4,5,6-pentakisphosphate + ATP + H2O  (cytosol)
   Genes: IPPK

33. R09087_cytosol, EC 2.7.4.21
   ATP + Phytic acid -> ADP + 5-PP-InsP5  (cytosol)
   Genes: IP6K3 or IP6K1 or IP6K2 or PPIP5K1

34. R08964_cytosol, EC 2.7.4.24
   ATP + 5-PP-InsP5 + C00080 -> ADP + 1D-myo-Inositol 1,5-bis(diphosphate) 2,3,4,6-tetrakisphosphate + H2O  (cytosol)
   Genes: PPIP5K2 or PPIP5K1

35. R03330_cytosol, EC 3.1.3.64
   D-myo-Inositol 1,3-bisphosphate + H2O -> Inositol 1-phosphate + Orthophosphate  (cytosol)
   Genes: PTEN or MTMR3 or MTMR14 or SACM1L

Genes: IP6K3, IP6K1, IP6K2, PPIP5K1, BPNT2, BPNT1, INPP1, PI4K2B, PI4KB, PI4K2A, PI4KA, INPP5J, INPP5A, OCRL, SYNJ2, INPP5K, INPP5B, SYNJ1, DUSP2, PTPN1, PTPRF, DUSP23, PTPRN2, PTPN14, MTMR4, PTPN13, PTPRO, DUSP3, PTPN21, CDC25C, PTPN6, DUSP1, EYA4, PTPN5, PTPN18, PTPN12, EYA1, DUSP12, DUSP13B, CDC25A, PTP4A3, DUSP18, DUSP29, PTPRD, PTPRA, PTPRC, DUSP21, DUSP5, DUSP15, DUSP7, EYA3, SSH2, DUSP8, PTPRK, PTP4A2, PTPN7, SACM1L, PTPRZ1, DUSP6, DNAJC6, PTPN2, PTPRQ, MTM1, CDC14A, DUSP19, MTMR3, PTPN20, TPTE, PTPRE, DUSP14, EPM2A, DUSP22, CDC14B, PTPN23, PTPRJ, PTPMT1, DUSP4, PTPRB, PTPRU, PTEN, SSH3, DUSP9, PTPRT, DUSP26, PTPN3, ACP1, PTPN4, PTPRG, PTPN9, PTPRS, CDC25B, SSH1, PTPRR, EYA2, DUSP16, DUSP28, MTMR14, PTP4A1, PTPRH, CDC14C, PTPDC1, DUSP10, PTPN22, INPP5F, INPP5E, INPP4B, INPP4A, ITPKC, ITPKA, ITPKB, IPMK, ITPK1, PIKFYVE, MINPP1, PIK3R4, PIK3C2A, PIK3C2B, PIK3C2G, PIK3C3, MIOX, CDIPT, ISYNA1, PPP6C, PPEF1, PPM1B, CTDP1, PPM1F, PPM1N, PHLPP2, PPM1H, PHLPP1, PPP1CC, CTDSP2, PPM1J, PPTC7, CTDNEP1, PPM1A, CTDSP1, SSU72, PPP2R5C, PPM1E, PPP2CA, PPM1M, PPP3CB, PPM1D, PPP4C, PPP2R1A, PPP3R1, PPP5C, PPP3R2, PPM1G, PPM1K, PPP3CA, PPM1L, PPP3CC, TPTE2, ILKAP, PPEF2, PPP1CA, PPIP5K2, PIP4K2A, PIP4K2B, PIP4K2C, PIP5K1B, PIP5K1A, PIP5K1C, INPPL1, INPP5D, PLCE1, PLCH1, PLCG2, PLCD1, PLCH2, PLCD3, PLCB2, PLCB3, PLCB4, PLCD4, PLCG1, PLCB1, PLCZ1, IPPK